# Aminobenzoate degradation - Haloquadratum walsbyi DSM 16790
KEGG pathway hwa00627
Organism: Haloquadratum walsbyi DSM 16790 (Prokaryotes > Archaea > Methanobacteriota > Haloquadratum)
Genes are placed on KEGG's reference pathway by orthology. The organism may not use every step.
Class: Metabolism > Xenobiotics biodegradation and metabolism

Reactions
  Benzoyl phosphate => Benzoate. Benzoyl phosphate + H2O <=> Benzoate + Orthophosphate (R01421, EC 3.6.1.7). Catalysed by acylphosphatase: acyP (HQ_1523A).
  Benzamide => Benzoate. Benzamide + H2O <=> Benzoate + Ammonia (R05590, EC 3.5.1.4). Catalysed by amidase: HQ_2191A.
